# Cardiolipin Biosynthesis CL(16:1(8Z)/18:2(9Z,12Z)/20:4(5Z,8Z,11Z,14Z)/20:4(5Z,8Z,11Z,14Z)) (SMP0209325)

Organism: Homo sapiens
Category: Metabolite Pathway / Metabolic

## Description
Cardiolipin (CL) is an important component of the inner mitochondrial membrane where it constitutes about 20% of the total lipid composition. It is essential for the optimal function of numerous enzymes that are involved in mitochondrial energy metabolism (Wikipedia). Cardiolipin biosynthesis occurs mainly in the mitochondria, but there also exists an alternative synthesis route for CDP-diacylglycerol that takes place in the endoplasmic reticulum. This second route may supplement this pathway. All membrane-localized enzymes are coloured dark green in the image. First, dihydroxyacetone phosphate (or glycerone phosphate) from glycolysis is used by the cytosolic enzyme glycerol-3-phosphate dehydrogenase [NAD(+)] to synthesize sn-glycerol 3-phosphate. Second, the mitochondrial outer membrane enzyme glycerol-3-phosphate acyltransferase esterifies an acyl-group to the sn-1 position of sn-glycerol 3-phosphate to form 1-acyl-sn-glycerol 3-phosphate (lysophosphatidic acid or LPA). Third, the enzyme 1-acyl-sn-glycerol-3-phosphate acyltransferase converts LPA into phosphatidic acid (PA or 1,2-diacyl-sn-glycerol 3-phosphate) by esterifying an acyl-group to the sn-2 position of the glycerol backbone. PA is then transferred to the inner mitochondrial membrane to continue cardiolipin synthesis. Fourth, magnesium-dependent phosphatidate cytidylyltransferase catalyzes the conversion of PA into CDP-diacylglycerol. Fifth, CDP-diacylglycerol--glycerol-3-phosphate 3-phosphatidyltransferase synthesizes phosphatidylglycerophosphate (PGP). Sixth, phosphatidylglycerophosphatase and protein-tyrosine phosphatase dephosphorylates PGP to form phosphatidylglycerol (PG). Last, cardiolipin synthase catalyzes the synthesis of cardiolipin by transferring a phosphatidyl group from a second CDP-diacylglycerol to PG. It requires a divalent metal cation cofactor.

## References
PMID 16678169, PMID 21173190, PMID 22409430, PMID 18238778, PMID 16460752, PMID 24549054, PMID 7772607, PMID 14702039, PMID 17974005